Aliphatic open-chain ketones metabolism in Pseudomonas putida KT2440
Subsystem of iJN1463_naringeninB12 (ivanmm25/FLYCOP_tools), a genome-scale metabolic model of Pseudomonas putida KT2440. It holds 5 reactions and 1 gene.
The model file names no subsystems; reactions are grouped by the subsystem or pathway that their identifiers have in BiGG, VMH, KEGG or MetaCyc, so a group may be only a fragment of its pathway.

- H+ + O2 + NADPH + 2 Nonanone => H2O + NADP+ + Heptyl acetate in the cytosol. Baeyer-villiger monooxygenase, encoded by PP_2805.
- H+ + O2 + NADPH + 2 Decanone => H2O + NADP+ + Octyl acetate in the cytosol. Baeyer-villiger monooxygenase, encoded by PP_2805.
- H+ + O2 + NADPH + 3 Decanone => H2O + NADP+ + 0.5 Heptyl propionate + 0.5 Ethyl octanoate in the cytosol. Baeyer-villiger monooxygenase, encoded by PP_2805.
- H+ + O2 + NADPH + 4 Decanone => H2O + NADP+ + Hexyl butirate in the cytosol. Baeyer-villiger monooxygenase, encoded by PP_2805.
- H+ + O2 + NADPH + 2 Undecanone => H2O + NADP+ + 0.78 Nonyl acetate + 0.22 Methyl decanoate in the cytosol. Baeyer-villiger monooxygenase, encoded by PP_2805.